halo_metacyc_kegg (Halo-GEM): phosphopantothenate biosynthesis I
Organism: an organism that the file does not name
3 reactions and 3 genes.

1. ketopantoate hydroxymethyltransferase;3-methyl-2-oxobutanoate hydroxymethyltransferase (3-CH3-2-OXOBUTANOATE-OH-CH3-XFER-RXN), EC 2.1.2.11
   3-methyl-2-oxobutanoate + (-)CH2H4folate + H2O ⇌ 2-dehydropantoate + H4PteGlun  (system)
   Genes: TD01GL000370

2. 2-dehydropantoate 2-reductase (2-DEHYDROPANTOATE-REDUCT-RXN), EC 1.1.1.169
   2-dehydropantoate + NADPH + H+ → (R)-pantoate + NADP+  (system)
   Genes: TD01GL002191

3. pantoate:beta-alanine ligase;pantoate beta-alanine ligase;pantothenate synthetase (PANTOATE-BETA-ALANINE-LIG-RXN), EC 6.3.2.1
   ATP + beta-alanine + (R)-pantoate → AMP + (R)-pantothenate + diphosphate + H+  (system)
   Genes: TD01GL000369